Lipopolysaccharide Biosynthesis / Recycling in Pseudomonas putida KT2440
Subsystem of CA2 (SystemsBioinformatics/pub-data), a genome-scale metabolic model of Pseudomonas putida KT2440. It holds 42 reactions and 33 genes.
The model file names no subsystems; reactions are grouped by the subsystem or pathway that their identifiers have in BiGG, VMH, KEGG or MetaCyc, so a group may be only a fragment of its pathway.

1. KDO(2)-lipid IV A transport via ABC system (periplasm to extracellular)
   ATP [cytosol] + H2O [cytosol] + KDO(2)-lipid IV(A) [periplasm] → ADP [cytosol] + Phosphate [cytosol] + H+ [cytosol] + KDO(2)-lipid IV(A) [extracellular space]
   Genes: PP_5669 or (PP_0953 and PP_0954 and PP_0983) or (PP_0953 and PP_0954 and PP_0982 and PP_0983)
   Note: RHEA: 35247;35248;35249;35250
MetaNetX (MNX) Equation: MNXR3143

2. 3-deoxy -D-manno-octulosonic -acid 8-phosphate synthase, EC 2.5.1.55
   H2O + D-Arabinose 5-phosphate + Phosphoenolpyruvate → Phosphate + 3-Deoxy-D-manno-octulosonate 8-phosphate  (cytosol)
   Genes: PP_1807
   Note: BioCyc: META:KDO-8PSYNTH-RXN
KEGG Reaction: R03254
UniPathway Reaction: UCR03254;UER00474
MetaNetX (MNX) Equation: MNXR3176

3. 3-deoxy-manno-octulosonate-8-phosphatase, EC 3.1.3.45
   H2O + 3-Deoxy-D-manno-octulosonate 8-phosphate → Phosphate + 3-Deoxy-D-manno-2-octulosonate  (cytosol)
   Genes: PP_0956
   Note: BioCyc: META:KDO-8PPHOSPHAT-RXN
KEGG Reaction: R03350
UniPathway Reaction: UCR03350;UER00475
MetaNetX (MNX) Equation: MNXR3175

4. 3-deoxy-manno-octulosonate cytidylyltransferase, EC 2.7.7.38
   CTP + 3-Deoxy-D-manno-2-octulosonate → Diphosphate + CMP-3-deoxy-D-manno-octulosonate  (cytosol)
   Genes: PP_1902
   Note: BioCyc: META:CPM-KDOSYNTH-RXN
KEGG Reaction: R03351
UniPathway Reaction: UCR03351;UER00476
MetaNetX (MNX) Equation: MNXR69298

5. 3-deoxy-D-manno-octulosonic acid transferase, EC 2.4.99.12
   CMP-3-deoxy-D-manno-octulosonate + 2,3,2'3'-Tetrakis(beta-hydroxymyristoyl)-D-glucosaminyl-1,6-beta-D-glucosamine 1,4'-bisphosphate → H+ + CMP + KDO-lipid IV(A)  (cytosol)
   Genes: PP_4928
   Note: BioCyc: META:KDOTRANS-RXN
MetaNetX (MNX) Equation: MNXR3619
KEGG Reaction: R04658
RHEA: 28066;28067;28068;28069
UniPathway Reaction: UCR04658;UER00483

6. 3-deoxy-D-manno-octulosonic acid transferase, EC 2.4.99.13
   CMP-3-deoxy-D-manno-octulosonate + KDO-lipid IV(A) → H+ + CMP + KDO(2)-lipid IV(A)  (cytosol)
   Genes: PP_4928
   Note: BioCyc: META:KDOTRANS2-RXN
MetaNetX (MNX) Equation: MNXR3620
KEGG Reaction: R05074;R06285
RHEA: 28062;28063;28064;28065
UniPathway Reaction: UCR05074;UER00484

7. Endotoxin Synthesis (lauroyl transferase), EC 2.3.1.241
   Dodecanoyl-ACP (n-C12:0ACP) + KDO(2)-lipid IV(A) → Acyl carrier protein + KDO(2)-lipid IV(A) with laurate  (cytosol)
   Genes: PP_1735
   Note: BioCyc: META:LAUROYLACYLTRAN-RXN
KEGG Reaction: R05146
UniPathway Reaction: UCR05146;UER00485
MetaNetX (MNX) Equation: MNXR37169

8. UDP-N-acetylglucosamine acyltransferase, EC 2.3.1.129
   (R)-3-Hydroxytetradecanoyl-[acyl-carrier protein] + UDP-N-acetyl-D-glucosamine ⇌ Acyl carrier protein + UDP-3-O-(3-hydroxytetradecanoyl)-N-acetylglucosamine  (cytosol)
   Genes: PP_1603 or (PP_1603 and PP_1915)
   Note: BioCyc: META:UDPNACETYLGLUCOSAMACYLTRANS-RXN
KEGG Reaction: R04567
UniPathway Reaction: UCR04567;UER00477
MetaNetX (MNX) Equation: MNXR38095

9. UDP-3-O-acetylglucosamine deacetylase, EC 3.5.1.108
   H2O + UDP-3-O-(3-hydroxytetradecanoyl)-N-acetylglucosamine → Acetate + UDP-3-O-(3-hydroxytetradecanoyl)-D-glucosamine  (cytosol)
   Genes: PP_1343
   Note: BioCyc: META:UDPACYLGLCNACDEACETYL-RXN
MetaNetX (MNX) Equation: MNXR56025
KEGG Reaction: R04587
RHEA: 25209;25210;25211;25212
UniPathway Reaction: UCR04587;UER00478

10. UDP-3-O-(3-hydroxymyristoyl)glucosamine acyltransferase, EC 2.3.1.191
   (R)-3-Hydroxytetradecanoyl-[acyl-carrier protein] + UDP-3-O-(3-hydroxytetradecanoyl)-D-glucosamine → H+ + Acyl carrier protein + UDP-2,3-bis(3-hydroxytetradecanoyl)glucosamine  (cytosol)
   Genes: PP_1601
   Note: BioCyc: META:UDPHYDROXYMYRGLUCOSAMNACETYLTRANS-RXN
KEGG Reaction: R04550
UniPathway Reaction: UCR04550;UER00479
MetaNetX (MNX) Equation: MNXR38093

11. Lipid A disaccaride synthase, EC 2.4.1.182
   2,3-Bis(3-hydroxytetradecanoyl)-beta-D-glucosaminyl 1-phosphate + UDP-2,3-bis(3-hydroxytetradecanoyl)glucosamine → H+ + UDP + Lipid A Disaccharide  (cytosol)
   Genes: PP_1604
   Note: MetaNetX (MNX) Equation: MNXR83210

12. Tetraacyldisaccharide 4'kinase, EC 2.7.1.130
   ATP + Lipid A Disaccharide → ADP + H+ + 2,3,2'3'-Tetrakis(beta-hydroxymyristoyl)-D-glucosaminyl-1,6-beta-D-glucosamine 1,4'-bisphosphate  (cytosol)
   Genes: PP_1900
   Note: BioCyc: META:TETRAACYLDISACC4KIN-RXN
MetaNetX (MNX) Equation: MNXR5010
KEGG Reaction: R04657
RHEA: 20700;20701;20702;20703
UniPathway Reaction: UCR04657;UER00482

13. UDP-sugar hydrolase, EC 3.6.1.54
   H2O + UDP-2,3-bis(3-hydroxytetradecanoyl)glucosamine → 2 H+ + UMP + 2,3-Bis(3-hydroxytetradecanoyl)-beta-D-glucosaminyl 1-phosphate  (cytosol)
   Genes: PP_2902 or PP_4510
   Note: MetaNetX (MNX) Equation: MNXR84405

14. Endotoxin Synthesis (myristoyl transferase), EC 2.3.1.243
   Myristoyl-ACP (n-C14:0ACP) + KDO(2)-lipid IV(A) with laurate → Acyl carrier protein + KDO(2)-lipid (A)  (cytosol)
   Note: BioCyc: META:MYRISTOYLACYLTRAN-RXN
KEGG Reaction: R05075
UniPathway Reaction: UCR05075;UER00486
MetaNetX (MNX) Equation: MNXR26675

15. Heptosyltransferase I (LPS core synthesis), EC 2.4
   ADP-L-glycero-D-manno-heptose + KDO(2)-lipid (A) → ADP + H+ + Heptosyl-kdo2-lipidA  (cytosol)
   Genes: PP_0342
   Note: RHEA: 28402;28403;28404;28405
MetaNetX (MNX) Equation: MNXR2941
BioCyc: META:RXN0-5118

16. Heptosyltransferase II (LPS core synthesis), EC 2
   ADP-L-glycero-D-manno-heptose + Heptosyl-kdo2-lipidA → ADP + H+ + Heptosyl-heptosyl-kdo2-lipidA  (cytosol)
   Genes: PP_0341
   Note: RHEA: 28538;28539;28540;28541
MetaNetX (MNX) Equation: MNXR2942
BioCyc: META:RXN0-5061

17. LPS heptose kinase I (LPS core synthesis)
   ATP + Heptosyl-heptosyl-kdo2-lipidA → ADP + H+ + Phospho-heptosyl-heptosyl-kdo2-lipidA  (cytosol)
   Genes: PP_0344
   Note: MetaNetX (MNX) Equation: MNXR69227

18. Heptosyltransferase III (LPS core synthesis)
   ADP-L-glycero-D-manno-heptose + Phospho-heptosyl-heptosyl-kdo2-lipidA → ADP + H+ + Heptosyl-phospho-heptosyl-heptosyl-kdo2-lipidA  (cytosol)
   Note: MetaNetX (MNX) Equation: MNXR83108

19. LPS heptose kinase II (LPS core synthesis)
   ATP + Heptosyl-phospho-heptosyl-heptosyl-kdo2-lipidA → ADP + H+ + Phospho-heptosyl-phospho-heptosyl-heptosyl-kdo2-lipidA  (cytosol)
   Note: MetaNetX (MNX) Equation: MNXR69228

20. 3-deoxy-D-manno-octulosonic acid transferase III (LPS core biosynthesis)
   Phospho-heptosyl-phospho-heptosyl-heptosyl-kdo2-lipidA + CMP-3-deoxy-D-manno-octulosonate → H+ + CMP + Kdo-phospho-heptosyl-phospho-heptosyl-heptosyl-kdo2-lipidA  (cytosol)
   Genes: PP_3016
   Note: MetaNetX (MNX) Equation: MNXR69478

21. Rhamnosyltransferase I (LPS core biosynthesis)
   Kdo-phospho-heptosyl-phospho-heptosyl-heptosyl-kdo2-lipidA + DTDP-L-rhamnose → H+ + DTDP + Inner core oligosaccharide lipid A (E coli)  (cytosol)
   Note: MetaNetX (MNX) Equation: MNXR69858

22. Glucosyltransferase I (LPS core synthesis)
   UDPglucose + Inner core oligosaccharide lipid A (E coli) → H+ + UDP + Glucosyl-inner core oligosaccharide lipid A  (cytosol)
   Genes: PP_0343
   Note: MetaNetX (MNX) Equation: MNXR69157

23. Galactosyltransferase I (LPS core synthesis)
   UDPglucose + Glucosyl-inner core oligosaccharide lipid A → H+ + UDP + Galactosyl-glucosyl-inner core oligosaccharide lipid A  (cytosol)
   Note: MetaNetX (MNX) Equation: MNXR69104

24. Glucosyltransferase II (LPS core synthesis)
   UDPglucose + Galactosyl-glucosyl-inner core oligosaccharide lipid A → H+ + UDP + Glucosyl-galactosyl-glucosyl-inner core oligosaccharide lipid A  (cytosol)
   Note: MetaNetX (MNX) Equation: MNXR69158

25. Glucosyltransferase III (LPS core synthesis)
   UDPglucose + Glucosyl-galactosyl-glucosyl-inner core oligosaccharide lipid A → H+ + UDP + Glucosyl-glucosyl-galactosyl-glucosyl-inner core oligosaccharide lipid A  (cytosol)
   Note: MetaNetX (MNX) Equation: MNXR69159

26. Heptosyltransferase IV (LPS core synthesis), EC 2.4.1.56
   ADP-L-glycero-D-manno-heptose + Glucosyl-glucosyl-galactosyl-glucosyl-inner core oligosaccharide lipid A → ADP + H+ + Core oligosaccharide lipid A  (cytosol)
   Note: MetaNetX (MNX) Equation: MNXR83109

27. Core oligosaccharide lipid A transport via ABC system (periplasm)
   ATP [cytosol] + H2O [cytosol] + Core oligosaccharide lipid A [cytosol] → ADP [cytosol] + Phosphate [cytosol] + H+ [cytosol] + Core oligosaccharide lipid A [periplasm]
   Genes: PP_2119 or PP_3466
   Note: MetaNetX (MNX) Equation: MNXR68558

28. Core oligosaccharide lipid A transport via ABC system (periplasm to extracellular)
   ATP [cytosol] + H2O [cytosol] + Core oligosaccharide lipid A [periplasm] → ADP [cytosol] + Phosphate [cytosol] + H+ [cytosol] + Core oligosaccharide lipid A [extracellular space]
   Genes: (PP_0953 and PP_0954 and PP_0983) or (PP_0953 and PP_0954 and PP_0982 and PP_0983)
   Note: MetaNetX (MNX) Equation: MNXR68558

29. Lipid A transport via ABC system (periplasm)
   ATP [cytosol] + H2O [cytosol] + KDO(2)-lipid (A) [cytosol] → ADP [cytosol] + Phosphate [cytosol] + H+ [cytosol] + KDO(2)-lipid (A) [periplasm]
   Genes: PP_2119 or PP_3466
   Note: RHEA: 35251;35252;35253;35254
MetaNetX (MNX) Equation: MNXR3240

30. Lipid A transport via ABC system (periplasm to extracellular)
   ATP [cytosol] + H2O [cytosol] + KDO(2)-lipid (A) [periplasm] → ADP [cytosol] + Phosphate [cytosol] + H+ [cytosol] + KDO(2)-lipid (A) [extracellular space]
   Genes: PP_5669 or (PP_0953 and PP_0954 and PP_0983) or (PP_0953 and PP_0954 and PP_0982 and PP_0983)
   Note: RHEA: 35251;35252;35253;35254
MetaNetX (MNX) Equation: MNXR3240

31. Phosphoethanolamine transferase (c-C16:1)
   KDO(2)-lipid (A) + Phosphatidylethanolamine (dihexadec-9enoyl, n-C16:1) → 1,2-Diacyl-sn-glycerol (dihexadec-9-enoyl, n-C16:1) + Phosphoethanolamine KDO(2)-lipid (A)  (periplasm)
   Genes: PP_0024 or PP_4592
   Note: MetaNetX (MNX) Equation: MNXR83623

32. Phosphoethanolamine lipid A transport via ABC system (periplasm to extracellular)
   ATP [cytosol] + H2O [cytosol] + Phosphoethanolamine KDO(2)-lipid (A) [periplasm] → ADP [cytosol] + Phosphate [cytosol] + H+ [cytosol] + Phosphoethanolamine KDO(2)-lipid (A) [extracellular space]
   Genes: (PP_0953 and PP_0954 and PP_0983) or (PP_0953 and PP_0954 and PP_0982 and PP_0983)
   Note: RHEA: 35259;35260;35261;35262
MetaNetX (MNX) Equation: MNXR65718

33. Phosphoethanolamine transferase (c-C16:1)
   KDO(2)-lipid (A) + Phosphatidylethanolamine (dioctadec-11-enoyl, n-C18:1) → 1,2-Diacyl-sn-glycerol (dioctadec-11-enoyl, n-C18:1) + Phosphoethanolamine KDO(2)-lipid (A)  (periplasm)
   Genes: PP_0024 or PP_4592
   Note: MetaNetX (MNX) Equation: MNXR69659

34. Endotoxin Synthesis (palmitoleoyl ACP)
   Cis-hexadec-9-enoyl-[acyl-carrier protein] (n-C16:1) + KDO(2)-lipid IV(A) → Acyl carrier protein + KDO(2)-lipid IV(A) with palmitoleoyl  (cytosol)
   Genes: PP_0063
   Note: MetaNetX (MNX) Equation: MNXR82423

35. Endotoxin Synthesis (myristoyl transferase)
   Myristoyl-ACP (n-C14:0ACP) + KDO(2)-lipid IV(A) with palmitoleoyl → Acyl carrier protein + Cold adapted KDO(2)-lipid (A)  (cytosol)
   Note: MetaNetX (MNX) Equation: MNXR68796

36. Lipid (cold) A transport via ABC system (periplasm)
   ATP [cytosol] + H2O [cytosol] + Cold adapted KDO(2)-lipid (A) [cytosol] → ADP [cytosol] + Phosphate [cytosol] + H+ [cytosol] + Cold adapted KDO(2)-lipid (A) [periplasm]
   Genes: PP_3466
   Note: MetaNetX (MNX) Equation: MNXR69316

37. Cold lipid A transport via ABC system (periplasm to extracellular)
   ATP [cytosol] + H2O [cytosol] + Cold adapted KDO(2)-lipid (A) [periplasm] → ADP [cytosol] + Phosphate [cytosol] + H+ [cytosol] + Cold adapted KDO(2)-lipid (A) [extracellular space]
   Genes: (PP_0953 and PP_0954 and PP_0983) or (PP_0953 and PP_0954 and PP_0982 and PP_0983)
   Note: MetaNetX (MNX) Equation: MNXR69316

38. Sedoheptulose 7-phosphate isomerase, EC 5.3.1.28
   Sedoheptulose 7-phosphate → D-Glycero-D-manno-heptose 7-phosphate  (cytosol)
   Genes: PP_1323 or PP_5350
   Note: BioCyc: META:RXN0-4301
MetaNetX (MNX) Equation: MNXR19002
KEGG Reaction: R05645;R09768

39. D-glycero-D-manno-heptose 7-phosphate kinase
   ATP + D-Glycero-D-manno-heptose 7-phosphate → ADP + H+ + D-Glycero-D-manno-heptose 1,7-bisphosphate  (cytosol)
   Genes: PP_1836 or PP_4934
   Note: MetaNetX (MNX) Equation: MNXR83049

40. D-glycero-D-manno-heptose 1,7-bisphosphate phosphatase
   H2O + D-Glycero-D-manno-heptose 1,7-bisphosphate → Phosphate + D-Glycero-D-manno-heptose 1-phosphate  (cytosol)
   Genes: PP_1907
   Note: MetaNetX (MNX) Equation: MNXR83050

41. D-glycero-D-manno-hepose 1-phosphate adenyltransferase, EC 2.7.7.70
   ATP + H+ + D-Glycero-D-manno-heptose 1-phosphate → Diphosphate + ADP-D-glycero-D-manno-heptose  (cytosol)
   Genes: PP_1836 or PP_4934
   Note: BioCyc: META:RXN0-4342
MetaNetX (MNX) Equation: MNXR74523
KEGG Reaction: R05644
RHEA: 27465;27466;27467;27468
UniPathway Reaction: UCR05644;UER00439

42. ADP-D-glycero-D-manno-heptose epimerase, EC 5.1.3.20
   ADP-D-glycero-D-manno-heptose → ADP-L-glycero-D-manno-heptose  (cytosol)
   Note: BioCyc: META:5.1.3.20-RXN
MetaNetX (MNX) Equation: MNXR74422
KEGG Reaction: R05176
RHEA: 17577;17578;17579;17580
UniPathway Reaction: UCR05176;UER00440

Genes: PP_0953, PP_0954, PP_0983, PP_0982, PP_2119, PP_3466, PP_1735, PP_0063, PP_0343, PP_1836, PP_4934, PP_1907, PP_0344, PP_0342, PP_0341, PP_5669, PP_1902, PP_0956, PP_1807, PP_1604, PP_4928, PP_3016, PP_0024, PP_4592, PP_1323, PP_5350, PP_1900, PP_1601, PP_1603, PP_1915, PP_1343, PP_2902, PP_4510